De Novo Triacylglycerol Biosynthesis TG(22:0/a-21:0/i-18:0) (SMP0102657, PW103697)

Organism: Mus musculus
Category: Metabolic

Summary:
A triglyceride (TG, triacylglycerol, TAG, or triacylglyceride) is an ester derived from glycerol and three fatty acids. Triglycerides are the main constituents of body fat in humans and other animals, as well as vegetable fat. They are also present in the blood to enable the bidirectional transference of adipose fat and blood glucose from the liver, and are a major component of human skin oils (Wikipedia). De novo biosynthesis of triglycerides is also known as the phosphatidic acid pathway, and it is mainly associated with the liver and adipose tissue. All membrane-localized enzymes are coloured dark green in the image. First, dihydroxyacetone phosphate (or glycerone phosphate) from glycolysis is used by the cytosolic enzyme glycerol-3-phosphate dehydrogenase [NAD(+)] to synthesize sn-glycerol 3-phosphate. Second, the mitochondrial outer membrane enzyme glycerol-3-phosphate acyltransferase esterifies an acyl-group to the sn-1 position of sn-glycerol 3-phosphate to form 1-acyl-sn-glycerol 3-phosphate (lysophosphatidic acid or LPA). The next three steps are localized to the endoplasmic reticulum membrane. The enzyme 1-acyl-sn-glycerol-3-phosphate acyltransferase converts LPA into phosphatidic acid (1,2-diacyl-sn-glycerol 3-phosphate) by esterifying an acyl-group to the sn-2 position of the glycerol backbone. Next, magnesium-dependent phosphatidate phosphatase catalyzes the conversion of phosphatidic acid into diacylglycerol. Last, the enzyme diacylglycerol O-acyltransferase synthesizes triacylglycerol from diacylglycerol and a fatty acyl-CoA.

Proteins:
Diacylglycerol O-acyltransferase 1 (Dgat1, Q9Z2A7); Glycerol-3-phosphate acyltransferase 1, mitochondrial (Gpam, Q61586); Phosphatidate phosphatase LPIN1 (Lpin1, Q91ZP3); 1-acyl-sn-glycerol-3-phosphate acyltransferase beta (Agpat2, Q8K3K7); Glycerol-3-phosphate dehydrogenase [NAD(+)], cytoplasmic (Gpd1, P13707)

Metabolites:
Anteisoheneicosanoyl-CoA; Coenzyme A; DG(22:0/a-21:0/0:0); Dihydroxyacetone phosphate; Docosanoyl-CoA; Glycerol 3-phosphate; Hydrogen Ion; Isooctadecanoyl-CoA; LPA(22:0/0:0); NAD; NADH; PA(22:0/a-21:0); Phosphate; TG(22:0/a-21:0/i-18:0); Water

Reactions and transport:
1. NADH + Dihydroxyacetone phosphate + Hydrogen Ion => NAD + Glycerol 3-phosphate; enzyme: Glycerol-3-phosphate dehydrogenase [NAD(+)], cytoplasmic (Gpd1)
2. Docosanoyl-CoA + Glycerol 3-phosphate => Coenzyme A + LPA(22:0/0:0); enzyme: Glycerol-3-phosphate acyltransferase 1, mitochondrial (Gpam)
3. Transport: LPA(22:0/0:0) [Mitochondrial Outer Membrane] => LPA(22:0/0:0) [Endoplasmic Reticulum Membrane]
4. Anteisoheneicosanoyl-CoA + LPA(22:0/0:0) => Coenzyme A + PA(22:0/a-21:0); enzyme: 1-acyl-sn-glycerol-3-phosphate acyltransferase beta (Agpat2)
5. Water + PA(22:0/a-21:0) => DG(22:0/a-21:0/0:0) + Phosphate; enzyme: Phosphatidate phosphatase LPIN1 (Lpin1)
6. DG(22:0/a-21:0/0:0) + Isooctadecanoyl-CoA => Coenzyme A + TG(22:0/a-21:0/i-18:0); enzyme: Diacylglycerol O-acyltransferase 1 (Dgat1)

Linked pathways:
Glycolysis via Dihydroxyacetone phosphate